# Cardiolipin Biosynthesis CL(a-13:0/15:0/i-19:0/25:0) (SMP0311398)

Organism: Mus musculus
Category: Metabolite Pathway / Metabolic

## Description
Cardiolipin (CL) is an important component of the inner mitochondrial membrane where it constitutes about 20% of the total lipid composition. It is essential for the optimal function of numerous enzymes that are involved in mitochondrial energy metabolism (Wikipedia). Cardiolipin biosynthesis occurs mainly in the mitochondria, but there also exists an alternative synthesis route for CDP-diacylglycerol that takes place in the endoplasmic reticulum. This second route may supplement this pathway. All membrane-localized enzymes are coloured dark green in the image. First, dihydroxyacetone phosphate (or glycerone phosphate) from glycolysis is used by the cytosolic enzyme glycerol-3-phosphate dehydrogenase [NAD(+)] to synthesize sn-glycerol 3-phosphate. Second, the mitochondrial outer membrane enzyme glycerol-3-phosphate acyltransferase esterifies an acyl-group to the sn-1 position of sn-glycerol 3-phosphate to form 1-acyl-sn-glycerol 3-phosphate (lysophosphatidic acid or LPA). Third, the enzyme 1-acyl-sn-glycerol-3-phosphate acyltransferase converts LPA into phosphatidic acid (PA or 1,2-diacyl-sn-glycerol 3-phosphate) by esterifying an acyl-group to the sn-2 position of the glycerol backbone. PA is then transferred to the inner mitochondrial membrane to continue cardiolipin synthesis. Fourth, magnesium-dependent phosphatidate cytidylyltransferase catalyzes the conversion of PA into CDP-diacylglycerol. Fifth, CDP-diacylglycerol--glycerol-3-phosphate 3-phosphatidyltransferase synthesizes phosphatidylglycerophosphate (PGP). Sixth, phosphatidylglycerophosphatase and protein-tyrosine phosphatase dephosphorylates PGP to form phosphatidylglycerol (PG). Last, cardiolipin synthase catalyzes the synthesis of cardiolipin by transferring a phosphatidyl group from a second CDP-diacylglycerol to PG. It requires a divalent metal cation cofactor.

## Reactions among these elements
1. Dihydroxyacetone phosphate + NADH => Glycerol 3-phosphate + NAD; enzyme: Glycerol-3-phosphate dehydrogenase [NAD(+)], cytoplasmic (Gpd1)
2. Anteisotridecanoyl-CoA + Glycerol 3-phosphate => Coenzyme A + LysoPA(a-13:0/0:0); enzyme: Glycerol-3-phosphate acyltransferase

## Proteins
Glycerol-3-phosphate dehydrogenase [NAD(+)], cytoplasmic (Gpd1, P13707); Glycerol-3-phosphate dehydrogenase [NAD(+)], cytoplasmic (Gpd1, Q5DTS5); 1-Acyl-sn-glycerol-3-phosphate acyltransferase epsilon (Agpat5, Q9D1E8); 1-acyl-sn-glycerol-3-phosphate acyltransferase epsilon (Agpat5, Q8CGN6); Phosphatidate cytidylyltransferase 2 (Cds2, Q99L43); Phosphatidate cytidylyltransferase 2 (Cds2, Q6NSU1); CDP-diacylglycerol--glycerol-3-phosphate 3-phosphatidyltransferase, mitochondrial (Pgs1, Q8BHF7); CDP-diacylglycerol--glycerol-3-phosphate 3-phosphatidyltransferase, mitochondrial (Pgs1, Q8R4R7); Phosphatidylglycerophosphatase and protein-tyrosine phosphatase 1 (Ptpmt1, Q66GT5); Phosphatidylglycerophosphatase and protein-tyrosine phosphatase 1 (Ptpmt1, Q9D622); Glycerol-3-phosphate acyltransferase; Cardiolipin synthase

## Genes in the diagram
Gpam, Crls1

## Metabolites
Anteisotridecanoyl-CoA; Coenzyme A; Cytidine monophosphate; Cytidine triphosphate; Dihydroxyacetone phosphate; Glycerol 3-phosphate; Hydrogen Ion; LysoPA(a-13:0/0:0); NAD; NADH; Pentadecanoyl-CoA; PG(16:0/16:0); Phosphate; Pyrophosphate; Water

## References
PMID 3027100, PMID 3755721, PMID 3015943, PMID 1721057, PMID 16682971, PMID 16141072